Organism: Bacteroides salyersiae WAL 10018 = DSM 18765 = JCM 12988
Category: Metabolite Pathway / Metabolic
Propagated by homology from SMP0002073

Summary
The pathway begins with the introduction of deoxycytidine into the cytosol, either through a nupG symporter or a nupC symporter. Once inside it is deaminated when reacting with a water molecule, a hydrogen ion and a deoxycytidine deaminase resulting in the release of an ammonium and a deoxyuridine. Deoxyuridine can also be imported through a nupG symporter or a nupC symporter. Deoxyuridine can react with an ATP through a deoxyuridine kinase resulting in the release of a ADP , a hydrogen ion and a dUMP. Deoxyuridine can also react with a phosphate through a uracil phosphorylase resulting in the release of a uracil and a deoxy-alpha-D-ribose 1-phosphate. This compound in turn reacts with a thymine through a thymidine phosphorylase resulting in the release of a phosphate and a thymidine. Thymidine in turn reacts with an ATP through a thymidine kinase resulting in a release of an ADP, a hydrogen ion and a dTMP

Pathway: Salvage Pathways of Pyrimidine Deoxyribonucleotides (SMP0477435)